One subsystem of B_longum_NCC2705 (cumbof/muODE), a genome-scale metabolic model of an organism or community that the file does not name: 3 reactions and 8 genes.

1. ATP phosphohydrolase (protein-secreting), EC 7.1.2.2
   H2O + ATP → H+ + ADP + Phosphate  (cytosol)
   Genes: NC_004307_2_1081 or NC_004307_2_1064 or NC_004307_2_1379

2. xenobiotic-transporting ATPase, EC 7.6.2.2
   H2O [cytosol] + ATP [cytosol] + Puromycin [cytosol] → H+ [cytosol] + ADP [cytosol] + Phosphate [cytosol] + Puromycin [extracellular space]
   Genes: NC_004307_2_1436 or NC_004307_2_1449 or NC_004307_2_1450 or NC_004307_2_1784 or NC_004307_2_1785

3. Clavulanate-exporting ATPase, EC 7.6.2.2
   H2O [cytosol] + ATP [cytosol] + Clavulanate [cytosol] → H+ [cytosol] + ADP [cytosol] + Phosphate [cytosol] + Clavulanate [extracellular space]
   Genes: NC_004307_2_1436 or NC_004307_2_1449 or NC_004307_2_1450 or NC_004307_2_1784 or NC_004307_2_1785

Genes: NC_004307_2_1081, NC_004307_2_1064, NC_004307_2_1379, NC_004307_2_1436, NC_004307_2_1449, NC_004307_2_1450, NC_004307_2_1784, NC_004307_2_1785

Subsystem: oleandomycin activation/inactivation